Opt83333_1.gapfilled (migp11/consistency-analysis): dTDP-rhamnose synthesis
Organism: an organism or community that the file does not name
4 reactions and 6 genes.

1. dTTP:alpha-D-glucose-1-phosphate thymidylyltransferase (rxn01675), EC 2.7.7.24
   TTP + Glucose-1-phosphate -> dTDPglucose + PPi  (cytosol)
   Genes: (peg.2015) or (peg.3718)

2. dTDPglucose 4,6-hydro-lyase (rxn01997), EC 4.2.1.46
   dTDPglucose -> dTDP-4-oxo-6-deoxy-D-glucose + H2O  (cytosol)
   Genes: (peg.2017) or (peg.3717)

3. dTDP-4-dehydro-6-deoxy-D-glucose 3,5-epimerase (rxn02000), EC 5.1.3.13
   dTDP-4-oxo-6-deoxy-D-glucose -> dTDP-4-oxo-L-rhamnose  (cytosol)
   Genes: peg.2014

4. dTDP-6-deoxy-L-mannose:NADP+ 4-oxidoreductase (rxn02003), EC 1.1.1.133
   H+ + NADPH + dTDP-4-oxo-L-rhamnose -> dTDP-rhamnose + NADP  (cytosol)
   Genes: peg.2016

Genes: peg.2017, peg.3717, peg.2015, peg.3718, peg.2016, peg.2014